One subsystem of AGORA2 Escherichia coli p0305293 8, a genome-scale metabolic model of Escherichia coli p0305293 8, version 2.01: 77 reactions and 47 genes.

reaction | equation | compartment | EC | gene rule | PMID
2,3-Cyclic UMP 3-nucleotidohydrolase | 2,3-cyclic UMP(1-) + H2O => 3-UMP(2-) + H+ | cytosol | 3.1.4.16 | ECP03052938_RS25015 | -
2,3-Cyclic CMP 3-nucleotidohydrolase | 2,3-Cyclic CMP + H2O => 3-cmp + H+ | cytosol | 3.1.4.16 | ECP03052938_RS25015 | -
2,3-Cyclic AMP 3-nucleotidohydrolase | 2,3-Cyclic AMP + H2O => 3-AMP(2-) + H+ | cytosol | 3.1.4.16 | ECP03052938_RS25015 | -
2,3-Cyclic GMP 3-nucleotidohydrolase | 2,3-Cyclic GMP + H2O => 3-GMP + H+ | cytosol | 3.1.4.16 | ECP03052938_RS25015 | -
Adenylate Kinase | AMP + ATP <=> 2 ADP | cytosol | 2.7.4.3 | 1116096.3.903_17.peg | -
adenylate kinase (Inorganic triphosphate) | AMP + triphosphate(5-) <=> ADP + Diphosphate | cytosol | 2.7.4.3 | ECP03052938_RS04495 | -
Adentylate Kinase (GTP) | AMP + GTP <=> ADP + GDP | cytosol | 2.7.4.10, 2.7.4.4 | 1116096.3.903_17.peg | -
Adenylate Cyclase | ATP => 3,5-cyclic AMP(1-) + Diphosphate | cytosol | 4.6.1.1 | (ECP03052938_RS22790 or ECP03052938_RS19080) or (ECP03052938_RS19080 or ECP03052938_RS22790) | -
ADPribose Diphosphatase | ADPribose + H2O => AMP + 2 H+ + alpha-D-Ribose 5-phosphate | cytosol | 3.6.1.13 | ECP03052938_RS18975 | -
AMP nucleosidase | AMP + H2O => Adenine + alpha-D-Ribose 5-phosphate | cytosol | 3.2.2.4 | ECP03052938_RS12945 | -
adenine deaminase | Adenine + H2O + H+ => Hypoxanthine + Ammonium | cytosol | 3.5.4.2 | ECP03052938_RS22055 | -
hypoxanthine dehydrogenase | H2O + Hypoxanthine + NAD+ => H+ + NADH + Xanthine | cytosol | 1.17.1.4 | ECP03052938_RS03540 or ECP03052938_RS17670 or ECP03052938_RS17675 or ECP03052938_RS17680 | -
Purine-Nucleoside Phosphorylase (Xanthosine) | phosphate + xanthosine <=> alpha-D-Ribose 1-phosphate + Xanthine | cytosol | 2.4.2.-, 2.4.2.1 | ECP03052938_RS26080 | -
Purine-Nucleoside Phosphorylase (Adenosine) | Adenosine + phosphate <=> Adenine + alpha-D-Ribose 1-phosphate | cytosol | 2.4.2.1 | ECP03052938_RS26080 | -
Ap4A hydrolase | P(1),P(4)-bis(5-adenosyl) tetraphosphate(4-) + H2O => 2 ADP + 2 H+ | cytosol | 3.6.1.41 | ECP03052938_RS02845 | -
3, 5-Bisphosphate Nucleotidase | H2O + adenosine 3,5-bismonophosphate(4-) => AMP + phosphate | cytosol | 3.1.3.7, 3.1.3.97 | ECP03052938_RS25020 | -
ATPcytidine 5-Phosphotransferase | ATP + Cytidine => ADP + CMP + H+ | cytosol | 2.7.1.213, 2.7.1.48 | ECP03052938_RS13370 | -
cytidine kinase (GTP) | Cytidine + GTP => CMP + GDP + H+ | cytosol | 2.7.1.213, 2.7.1.48 | ECP03052938_RS13370 | -
Cytidylate Kinase (CMP) | ATP + CMP <=> ADP + CDP | cytosol | 2.7.4.14, 2.7.4.25 | ECP03052938_RS06915 | -
adenylate kinase (CTP) | AMP + CTP <=> ADP + CDP | cytosol | - | 1116096.3.903_17.peg | -
Nucleoside-Diphosphate Kinase (ATP:CDP) | ATP + CDP <=> ADP + CTP | cytosol | 2.7.4.6 | ECP03052938_RS15740 | -
dCTP deaminase | CTP + H2O + H+ => Ammonium + UTP | cytosol | 3.5.4.13 | ECP03052938_RS13365 | -
CTP Synthase (NH3) | ATP + Ammonium + UTP => ADP + CTP + 2 H+ + phosphate | cytosol | 6.3.4.2 | ECP03052938_RS17150 | -
ribonucleoside-triphosphate reductase (CTP) | CTP + Reduced thioredoxin => dCTP + H2O + Oxidized thioredoxin | cytosol | 1.17.4.2 | ECP03052938_RS03320 | -
adenylate kinase (dCTP) | AMP + dCTP <=> ADP + dCDP | cytosol | - | 1116096.3.903_17.peg | -
Cytidylate Kinase (dCMP) | ATP + dCMP <=> ADP + dCDP | cytosol | 2.7.4.13, 2.7.4.14, 2.7.4.25 | ECP03052938_RS06915 | -
Nucleoside-Diphosphate Kinase (ATP:dCDP) | ATP + dCDP <=> ADP + dCTP | cytosol | 2.7.4.6 | ECP03052938_RS15740 | -
dCTP deaminase | dCTP + H2O + H+ => dUTP + Ammonium | cytosol | 3.5.4.13 | ECP03052938_RS13365 | -
adenylate kinase (dUTP) | AMP + dUTP <=> ADP + dUDP | cytosol | - | 1116096.3.903_17.peg | -
Nucleoside-Diphosphate Kinase (ATP:dUDP) | ATP + dUDP <=> ADP + dUTP | cytosol | 2.7.4.6 | ECP03052938_RS15740 | -
UTPcytidine 5-phosphotransferase | Cytidine + UTP => CMP + H+ + UDP | cytosol | 2.7.1.48 | ECP03052938_RS13370 | -
Nucleoside-Diphosphate Kinase (ATP:UDP) | ATP + UDP <=> ADP + UTP | cytosol | 2.7.4.6 | 1116096.3.3130_16.peg | -
ribonucleoside-triphosphate reductase (UTP) | Reduced thioredoxin + UTP => dUTP + H2O + Oxidized thioredoxin | cytosol | 1.17.4.2 | ECP03052938_RS03320 | -
Uridine triphosphate:AMP phosphotransferase | AMP + UTP <=> ADP + UDP | cytosol | 2.7.4.10 | 1116096.3.903_17.peg | -
Ribonucleoside-Diphosphate Reductase (CDP) | CDP + Reduced thioredoxin => dCDP + H2O + Oxidized thioredoxin | cytosol | 1.17.4.1 | ECP03052938_RS14420 or (ECP03052938_RS16510 and ECP03052938_RS16500 and ECP03052938_RS16505) or ECP03052938_RS14415 | -
Deoxyguanylate Kinase (dGMP:ATP) | ATP + dGMP <=> ADP + dGDP | cytosol | 2.7.4.12, 2.7.4.13, 2.7.4.8 | ECP03052938_RS21935 or ECP03052938_RS24355 | -
adenylate kinase (dGTP) | AMP + dGTP <=> ADP + dGDP | cytosol | - | 1116096.3.903_17.peg | -
Nucleoside-Diphosphate Kinase (ATP:dGDP) | ATP + dGDP <=> ADP + dGTP | cytosol | 2.7.4.6 | ECP03052938_RS15740 | -
Deoxyuridine Kinase (ATP:Deoxyuridine) | ATP + Deoxyuridine => ADP + dUMP + H+ | cytosol | 2.7.1.145, 2.7.1.21 | ECP03052938_RS08745 | -
Thymidylate Synthase | dUMP + 5,10-Methylenetetrahydrofolate => 7,8-Dihydrofolate + dTMP | cytosol | 2.1.1.45 | 1116096.3.3462_20.peg | -
DTMP Kinase | ATP + dTMP => ADP + dTDP | cytosol | 2.7.4.12, 2.7.4.13, 2.7.4.9 | ECP03052938_RS07875 | -
adenylate kinase (dTTP) | AMP + dTTP <=> ADP + dTDP | cytosol | - | 1116096.3.903_17.peg | -
Nucleoside-Diphosphate Kinase (ATP:dTDP) | ATP + dTDP <=> ADP + dTTP | cytosol | 2.7.4.6 | ECP03052938_RS15740 | -
Deoxyuridine Phosphorylase | Deoxyuridine + phosphate <=> 2-Deoxy-D-ribose 1-phosphate + uracil | cytosol | 2.4.2.1, 2.4.2.2, 2.4.2.3, 2.4.2.4 | ECP03052938_RS26080 | -
guanosine-5-triphosphate,3-diphosphate diphosphatase | Guanosine 3-diphosphate 5-triphosphate + H2O => H+ + phosphate + Guanosine 3,5-bis(diphosphate) | cytosol | 3.6.1.40 | ECP03052938_RS22645 | -
guanosine-3,5-bis(diphosphate) 3-diphosphatase | H2O + Guanosine 3,5-bis(diphosphate) => GDP + Diphosphate | cytosol | 3.1.7.2 | ECP03052938_RS17170 or ECP03052938_RS21945 | -
Inosine hydrolase | H2O + Inosine => Hypoxanthine + D-ribose | cytosol | 3.2.2.8 | ECP03052938_RS14065 or ECP03052938_RS02735 | -
Nucleoside-Diphosphate Kinase (ATP:GDP) | ATP + GDP <=> ADP + GTP | cytosol | 2.7.4.6 | ECP03052938_RS15740 | -
5-Nucleotidase (dAMP) | dAMP(2-) + H2O => 2-deoxyadenosine + phosphate | cytosol | 3.1.3.5, 3.1.3.89 | ECP03052938_RS04525 | -
Deoxyadenosine Deaminase | 2-deoxyadenosine + H2O + H+ => Deoxyinosine + Ammonium | cytosol | 3.5.4.4 | ECP03052938_RS10995 | -
5-Nucleotidase (AMP) | AMP + H2O => Adenosine + phosphate | cytosol | 3.1.3.5 | ECP03052938_RS04525 | -
5-Nucleotidase (dGMP) | dGMP + H2O => Deoxyguanosine + phosphate | cytosol | 3.1.3.5, 3.1.3.89 | ECP03052938_RS04525 | -
Ribonucleoside-Diphosphate Reductase (ADP) | ADP + Reduced thioredoxin => dADP + H2O + Oxidized thioredoxin | cytosol | 1.17.4.1 | ECP03052938_RS14420 or (ECP03052938_RS16500 and ECP03052938_RS16505 and ECP03052938_RS16510) or ECP03052938_RS14415 | -
adenylate kinase (dATP) | AMP + dATP <=> ADP + dADP | cytosol | - | 1116096.3.903_17.peg | -
guanylate kinase (GMPdATP) | dATP + GMP <=> dADP + GDP | cytosol | 2.7.4.8 | ECP03052938_RS21935 or ECP03052938_RS24355 | -
Nucleoside-Diphosphate Kinase (ATP:dADP) | ATP + dADP <=> ADP + dATP | cytosol | 2.7.4.6 | ECP03052938_RS15740 | -
ATP:AMP Phosphotransferase Ec:2.7.4.11 | ATP + dAMP(2-) <=> ADP + dADP | cytosol | 2.7.4.11 | ECP03052938_RS04495 | -
Ribonucleoside-Diphosphate Reductase (GDP) | GDP + Reduced thioredoxin => dGDP + H2O + Oxidized thioredoxin | cytosol | 1.17.4.1 | ECP03052938_RS14420 or (ECP03052938_RS16510 and ECP03052938_RS16505 and ECP03052938_RS16500) or ECP03052938_RS14415 | -
Ribonucleoside-Diphosphate Reductase (UDP) | Reduced thioredoxin + UDP => dUDP + H2O + Oxidized thioredoxin | cytosol | 1.17.4.1 | ECP03052938_RS14420 or (ECP03052938_RS16510 and ECP03052938_RS16500 and ECP03052938_RS16505) or ECP03052938_RS14415 | -
ribonucleoside-triphosphate reductase (ATP) | ATP + Reduced thioredoxin => dATP + H2O + Oxidized thioredoxin | cytosol | 1.17.4.2 | ECP03052938_RS03320 | -
ribonucleoside-triphosphate reductase (GTP) | GTP + Reduced thioredoxin => dGTP + H2O + Oxidized thioredoxin | cytosol | 1.17.4.2 | ECP03052938_RS03320 | -
Sulfate Adenylyltransferase | ATP + H+ + sulfate => 5-adenylyl sulfate(2-) + Diphosphate | cytosol | 2.7.7.4 | 1116096.3.3373_9.peg or 1116096.3.3374_10.peg | -
Adenylyl-Sulfate Kinase | 5-adenylyl sulfate(2-) + ATP => ADP + H+ + Phosphoadenosine phosphosulfate | cytosol | 2.7.1.25 | 1116096.3.3372.peg | -
Thymidine Kinase (ATP:Thymidine) | ATP + Thymidine => ADP + dTMP + H+ | cytosol | 2.7.1.145, 2.7.1.21 | ECP03052938_RS08745 | -
UMP Kinase | ATP + UMP <=> ADP + UDP | cytosol | 2.7.4.14, 2.7.4.22, 2.7.4.4 | - | -
Adenylosuccinate Synthase | L-aspartate + GTP + IMP => N6-(1,2-Dicarboxyethyl)-AMP + GDP + 2 H+ + phosphate | cytosol | 6.3.4.4 | 1116096.3.4924.peg | -
ITPcytidine 5-phosphotransferase | Cytidine + ITP(3-) => CMP + H+ + IDP(3-) | cytosol | 2.7.4.14 | ECP03052938_RS06915 | -
Nucleoside-Diphosphate Kinase (ATP:IDP) | ATP + IDP(3-) <=> ADP + ITP(3-) | cytosol | 2.7.4.6 | ECP03052938_RS15740 | -
Guanylate Kinase (GMP:ATP) | ATP + GMP <=> ADP + GDP | cytosol | 2.7.4.8 | ECP03052938_RS21935 or ECP03052938_RS24355 | -
GMP Reductase | GMP + 2 H+ + NADPH => IMP + NADP+ + Ammonium | cytosol | 1.7.1.7 | 1116096.3.419.peg | -
IMP Dehydrogenase | H2O + IMP + NAD+ => H+ + NADH + Xanthosine 5-phosphate | cytosol | 1.1.1.205 | 1116096.3.3119_19.peg | -
GMP Synthase | ATP + L-glutamine + H2O + Xanthosine 5-phosphate => AMP + L-glutamate + GMP + 2 H+ + Diphosphate | cytosol | 6.3.5.2 | 1116096.3.3120_17.peg | -
5-Nucleotidase (GMP) | GMP + H2O => Guanosine + phosphate | cytosol | 3.1.3.5 | ECP03052938_RS04525 | -
Guanosine ribohydrolase | Guanosine + H2O => Guanine + D-ribose | cytosol | 3.2.2.1 | ECP03052938_RS14065 or ECP03052938_RS02735 | -
guanosine kinase | ATP + Guanosine => ADP + GMP + H+ | cytosol | 2.7.1.73 | ECP03052938_RS04510 | -
5-Nucleotidase (XMP) | H2O + Xanthosine 5-phosphate => phosphate + xanthosine | cytosol | 3.1.3.5 | ECP03052938_RS04525 | -
Xanthosine hydrolase | H2O + xanthosine => D-ribose + Xanthine | cytosol | 3.2.2.8 | ECP03052938_RS14065 or ECP03052938_RS02735 | -

Subsystem: Nucleotide interconversion